One subsystem of R_gnavus (DriesClose/Validation-PaRMMoSaHN), a genome-scale metabolic model of an organism or community that the file does not name: 3 reactions.

reaction | equation | compartment | EC | gene rule | PMID
Acetate:CoA ligase (AMP-forming) | ATP + CoA + Acetate → PPi + H+ + AMP + Acetyl-CoA | cytosol | 6.2.1.1 | - | -
ATP:acetate adenylyltransferase | ATP + Acetate → PPi + Acetyl adenylate | cytosol | 6.2.1.1 | - | -
acetyl adenylate:CoA acetyltransferase | CoA + Acetyl adenylate → H+ + AMP + Acetyl-CoA | cytosol | 6.2.1.1 | - | -

Subsystem: adlupulone and adhumulone biosynthesis